Glycine, serine and threonine metabolism in Helicobacter pylori BM012S
Subsystem of 1407463.3 (emmamglass/PATHGENN), a genome-scale metabolic model of Helicobacter pylori BM012S. It holds 18 reactions and 16 genes.
The model file names no subsystems; reactions are grouped by the subsystem or pathway that their identifiers have in BiGG, VMH, KEGG or MetaCyc, so a group may be only a fragment of its pathway.
Gene identifiers with a prefix, such as mamo:A6B35_32655, appear to be sequence matches in KEGG and can belong to other species.

reaction | equation | compartment | EC | gene rule | PMID
Creatine amidinohydrolase | Creatine + H2O → Urea + Sarcosine | cytosol | 3.5.3.3 | mamo:A6B35_32655 | -
L-O-Phosphoserine phosphohydrolase | phosphoserine + H2O → Phosphate + L-Serine | cytosol | 3.1.3.3 | heb:U063_0956 | -
L-Serine Ammonia-Lyase | L-Serine → NH3 + Pyruvate | cytosol | 4.2.1.13, 4.3.1.17, 4.3.1.19 | heb:U063_0471 | -
Serine--Pyruvate Aminotransferase | Pyruvate + L-Serine ⇌ L-Alanine + Hydroxypyruvate | cytosol | 2.6.1.51 | psyc:DABAL43B_1131 | -
D-Glycerate Dehydrogenase | Glycerate + NAD ⇌ Hydroxypyruvate + NADH + H+ | cytosol | 1.1.1.26, 1.1.1.29, 1.1.1.81 | heb:U063_0439 | -
Serine--Glyoxylate Aminotransferase | Glyoxalate + L-Serine ⇌ Glycine + Hydroxypyruvate | cytosol | 2.6.1.45 | psyc:DABAL43B_1131 | -
5,10-Methylenetetrahydrofolate:glycine hydroxymethyltransferase | L-Serine + Tetrahydrofolate ⇌ H2O + Glycine + 5-10-Methylenetetrahydrofolate | cytosol | 2.1.2.1 | heb:U063_0525 | -
Glycine Transaminase | L-Glutamate + Glyoxalate ⇌ 2-Oxoglutarate + Glycine | cytosol | 2.6.1.4, 2.6.1.44 | psyc:DABAL43B_1131 | -
Cdp-Diacylglycerol:L-Serine 3-Phosphatidyltransferase | L-Serine + CDP-diacylglycerol ⇌ ps_BS + CMP + H+ | cytosol | 2.7.8.8 | heb:U063_1276 | -
Tryptophan Synthase | L-Serine + Indoleglycerol phosphate ⇌ H2O + L-Tryptophan + Glyceraldehyde3-phosphate | cytosol | 4.2.1.20 | heb:U063_0328 or heb:U063_0329 | -
Phosphoglycerate Dehydrogenase | 3-Phosphoglycerate + NAD ⇌ 3-Phosphonooxypyruvate + NADH + H+ | cytosol | 1.1.1.95 | heb:U063_1369 | -
Homoserine Dehydrogenase | L-Homoserine + NAD ⇌ NADH + H+ + L-Aspartate4-semialdehyde | cytosol | 1.1.1.3 | heb:U063_1126 | -
Aspartate-Semialdehyde Dehydrogenase | 4-Phospho-L-aspartate + NADPH + H+ ⇌ L-Aspartate4-semialdehyde + NADP + Phosphate | cytosol | 1.2.1.11 | heb:U063_0162 or kci:CKCE_0405 | -
Homoserine Dehydrogenase | NADP + L-Homoserine ⇌ NADPH + H+ + L-Aspartate4-semialdehyde | cytosol | 1.1.1.3 | heb:U063_1126 | -
ATP:L-homoserine O-phosphotransferase | ATP + L-Homoserine → O-Phospho-L-homoserine + ADP + H+ | cytosol | 2.7.1.39 | hph:HPLT_02050 | -
O-Phospho-L-homoserine phospho-lyase (adding water) | H2O + O-Phospho-L-homoserine → L-Threonine + Phosphate | cytosol | 4.2.3.1, 4.2.99.2 | heb:U063_0441 | -
Threonine Aldolase | L-Threonine → Glycine + Acetaldehyde | cytosol | 4.1.2.5 | - | -
Aspartate Kinase | ATP + L-Aspartate ⇌ ADP + 4-Phospho-L-aspartate | cytosol | 2.7.2.4 | heb:U063_0118 | -